Fischerella-sp-NIES-3754 (paromita98/RECONSTRUCTION-OF-GENOME-SCALE-METABOLIC-MODEL): thiazole component of thiamine diphosphate biosynthesis I
Organism: an organism or community that the file does not name
4 reactions and 7 genes.

- H+ + Pyruvate + Glyceraldehyde3-phosphate → CO2 + 1-deoxy-D-xylulose5-phosphate in the cytosol. 1-Deoxy-D-xylulose-5-phosphate pyruvate-lyase (carboxylating) (EC 2.2.1.7, 4.1.3.37), encoded by NZ_AP017305_1_910427_908589.
- 1-deoxy-D-xylulose5-phosphate + Iminoglycine + C-terminal Gly-NH-CH(2)-C(O)SH residue → 2 H2O + (2R,5Z)-4-methyl-5-[2-(phosphonatooxy)ethylidene]-2,5-dihydro-1,3-thiazole-2-carboxylate + C-terminal Gly-Gly residue in the cytosol. thiazole synthase (EC 2.8.1.10), encoded by NZ_AP017305_1_72521_74533.
- L-Cysteine + a [ThiI sulfur-carrier protein]-L-cysteine → L-Alanine + a ThiI persulfide in the cytosol. RXN-9787 (EC 2.8.1.7), encoded by NZ_AP017305_1_147636_148766 or NZ_AP017305_1_2792998_2794131 or NZ_AP017305_1_2902841_2903971 or NZ_AP017305_1_4505123_4506310 or NZ_AP017305_1_4788247_4787030.
- 2 Reducedferredoxin + a ThiI persulfide + Adenylated-ThiS-Proteins → AMP + 2 Oxidizedferredoxin + a [ThiI sulfur-carrier protein]-L-cysteine + C-terminal Gly-NH-CH(2)-C(O)SH residue in the cytosol. RXN-9788 (EC 2.8.1.7), encoded by NZ_AP017305_1_147636_148766 or NZ_AP017305_1_2792998_2794131 or NZ_AP017305_1_2902841_2903971 or NZ_AP017305_1_4505123_4506310 or NZ_AP017305_1_4788247_4787030.